Lipid Metabolism in an organism or community that the file does not name
Subsystem of Ponti (uditakankananonononono/mega27-02-virtual-cell), a genome-scale metabolic model of an organism or community that the file does not name. It holds 9 reactions and 4 genes.
The model file names no subsystems; reactions are grouped by the subsystem or pathway that their identifiers have in BiGG, VMH, KEGG or MetaCyc, so a group may be only a fragment of its pathway.

1. 3-Methyl-2-oxopentanoate:lipoamide oxidoreductase(decarboxylating and acceptor-2-methylpropanoylating), EC 1.2.4.4
   (S)-3-Methyl-2-oxopentanoate + H+ + Lipoamide → S-(2-Methylbutanoyl)-dihydrolipoamide + CO2  (cytosol)

2. S-2-methylbutanoyl-CoA enzyme N6-dihydrolipoyllysine
   S-(2-Methylbutanoyl)-dihydrolipoamide + CoA ⇌ 2-Methylbutanoyl-CoA + Dihydrolipoamide  (cytosol)
   Genes: CA264_12570

3. 2-methylpropanoyl-CoA enzyme N6-dihydrolipoyllysine
   Dihydrolipoamide + Isobutyryl-CoA ⇌ S-(2-Methylpropanoyl)-dihydrolipoamide + CoA + H+  (cytosol)
   Genes: CA264_12570

4. BKDC
   S-(2-Methylpropanoyl)-dihydrolipoamide + CoA + H+ ⇌ Dihydrolipoamide + Isobutyryl-CoA  (cytosol)

5. Glycerophosphodiester phosphodiesterase (Glycerophosphocholine)
   Sn-Glycero-3-phosphocholine + H2O → Choline + Glycerol 3-phosphate + H+  (extracellular space)
   Genes: CA264_11315 or CA264_11405

6. Glycerophosphodiester phosphodiesterase (Glycerophosphoethanolamine)
   Glycerophosphoglycerol + H2O → Glycerol 3-phosphate + Glycerol + H+  (extracellular space)
   Genes: CA264_11315 or CA264_11405

7. Glycerophosphodiester phosphodiesterase (Glycerophosphoserine)
   Glycerophosphoserine + H2O → Glycerol 3-phosphate + H+ + L-Serine  (extracellular space)
   Genes: CA264_11315 or CA264_11405

8. Glycerophosphodiester phosphodiesterase (Glycerophosphoglycerol)
   Glycerophosphoglycerol [extracellular space] + H2O [cytosol] → Glycerol 3-phosphate [cytosol] + Glycerol [cytosol] + H+ [cytosol]
   Genes: CA264_11315 or CA264_11405

9. NAD diphosphatase, peroxisomal
   H2O + NAD+ ⇌ AMP + NMN + 2 H+  (cytosol)
   Genes: CA264_04510

Genes: CA264_12570, CA264_11315, CA264_11405, CA264_04510